A KEGG organism pathway
Organism: Sphingomonas radiodurans (Prokaryotes > Bacteria > Alphaproteobacteria > Sphingomonas) (part 7 of 7)
The steps and any description are KEGG's general ones. This genome's genes are matched to them by orthology.

Further reactions:
Tetrahydrobiopterin <=> 4a-Hydroxytetrahydrobiopterin. L-Phenylalanine + Tetrahydrobiopterin + Oxygen <=> L-Tyrosine + 4a-Hydroxytetrahydrobiopterin (R07211, EC 1.14.16.1). Catalysed by phenylalanine-4-hydroxylase: phhA.
4a-Hydroxytetrahydrobiopterin <=> Dihydrobiopterin. 4a-Hydroxytetrahydrobiopterin <=> Dihydrobiopterin + H2O (R04734, EC 4.2.1.96). Catalysed by 4a-hydroxytetrahydrobiopterin dehydratase: LLW23_12840.
Tetrahydrobiopterin <=> 7,8-Dihydrobiopterin. Tetrahydrobiopterin + NADP+ <=> 7,8-Dihydrobiopterin + NADPH + H+ (R11765, EC 1.5.1.3). Catalysed by dihydrofolate reductase: LLW23_05235.
Naringenin <=> Naringenin 7-O-beta-D-glucoside. Naringenin 7-O-beta-D-glucoside + H2O <=> Naringenin + beta-D-Glucose (R13081, EC 3.2.1.21). Catalysed by beta-glucosidase: LLW23_11945, LLW23_11970.
1-Hydroxy-1,2-dihydrolycopene <=> 3,4-Dihydroanhydrorhodovibrin. 1-Hydroxy-1,2-dihydrolycopene + S-Adenosyl-L-methionine <=> 3,4-Dihydroanhydrorhodovibrin + S-Adenosyl-L-homocysteine (R07527, EC 2.1.1.210). Catalysed by demethylspheroidene O-methyltransferase: LLW23_12135.
3,4-Dihydroanhydrorhodovibrin <=> 3',4'-Dihydrorhodovibrin. 3,4-Dihydroanhydrorhodovibrin + H2O <=> 3',4'-Dihydrorhodovibrin (R07528, EC 4.2.1.131). Catalysed by carotenoid 1,2-hydratase: LLW23_12125.
3',4'-Dihydrorhodovibrin <=> 3,4,3',4'-Tetrahydrospirilloxanthin. 3',4'-Dihydrorhodovibrin + S-Adenosyl-L-methionine <=> 3,4,3',4'-Tetrahydrospirilloxanthin + S-Adenosyl-L-homocysteine (R07529, EC 2.1.1.210). Catalysed by demethylspheroidene O-methyltransferase: LLW23_12135.
(S)-4-Hydroxymandelonitrile <=> Dhurrin. Dhurrin + H2O <=> (S)-4-Hydroxymandelonitrile + beta-D-Glucose (R10035, EC 3.2.1.21). Catalysed by beta-glucosidase: LLW23_11945, LLW23_11970.
Reduced FMN <=> FMN. Reduced FMN + NADP+ <=> FMN + NADPH + H+ (R05706, EC 1.5.1.38). Catalysed by FMN reductase: LLW23_06485.
S-(Hydroxymethyl)glutathione <=> S-Formylglutathione. S-(Hydroxymethyl)glutathione + NAD+ <=> S-Formylglutathione + NADH + H+ (R06983, EC 1.1.1.284). Catalysed by S-(hydroxymethyl)glutathione dehydrogenase / alcohol dehydrogenase: LLW23_01320, LLW23_06260.
S-Formylglutathione <=> Formate. S-Formylglutathione + H2O <=> Formate + Glutathione (R00527, EC 3.1.2.12). Catalysed by S-formylglutathione hydrolase: fghA (LLW23_17030).
5-Oxoproline <=> L-Glutamate. ATP + 5-Oxoproline + 2 H2O <=> ADP + Orthophosphate + L-Glutamate (R00251, EC 3.5.2.9). Catalysed by 5-oxoprolinase (ATP-hydrolysing) subunit A: LLW23_03320.
Propanoate <=> Propanoyl-CoA. ATP + Propanoate + CoA <=> AMP + Diphosphate + Propanoyl-CoA (R00925, EC 6.2.1.1). Catalysed by acetyl-CoA synthetase: acs.
Propanoate <=> Propanoyl phosphate. ATP + Propanoate <=> ADP + Propanoyl phosphate (R01353, EC 2.7.2.1). Catalysed by acetate kinase: LLW23_07070.
myo-Inositol 4-phosphate <=> myo-Inositol. myo-Inositol 4-phosphate + H2O <=> myo-Inositol + Orthophosphate (R01186, EC 3.1.3.25). Catalysed by myo-inositol-1(or 4)-monophosphatase: LLW23_14265, LLW23_17405.
Agmatine <=> N-Carbamoylputrescine. Agmatine + H2O <=> N-Carbamoylputrescine + Ammonia (R01416, EC 3.5.3.12). Catalysed by agmatine deiminase: LLW23_05110.
N-Carbamoylputrescine <=> Putrescine. N-Carbamoylputrescine + H2O <=> Putrescine + CO2 + Ammonia (R01152, EC 3.5.1.53). Catalysed by N-carbamoylputrescine amidase: aguB (LLW23_02575).
4-Aminobutyraldehyde <=> 4-Aminobutanoate. 4-Aminobutyraldehyde + NADP+ + H2O <=> 4-Aminobutanoate + NADPH + H+ (R01986, EC 1.2.1.3). Catalysed by aldehyde dehydrogenase (NAD+): LLW23_03825.
4-Aminobutyraldehyde <=> 4-Aminobutanoate. 4-Aminobutyraldehyde + NAD+ + H2O <=> 4-Aminobutanoate + NADH + H+ (R02549, EC 1.2.1.3). Catalysed by aldehyde dehydrogenase (NAD+): LLW23_03825.
3,4-Dihydroxymandelaldehyde <=> 3,4-Dihydroxyphenylethyleneglycol. 3,4-Dihydroxyphenylethyleneglycol + NAD+ <=> 3,4-Dihydroxymandelaldehyde + NADH + H+ (R04880, EC 1.1.1.1). Catalysed by S-(hydroxymethyl)glutathione dehydrogenase / alcohol dehydrogenase: LLW23_01320, LLW23_06260.
L-Glutamate 5-semialdehyde <=> L-Glutamate. L-Glutamate 5-semialdehyde + NAD+ + H2O <=> L-Glutamate + NADH + H+ (R00245, EC 1.2.1.88). Catalysed by RHH-type transcriptional regulator, proline utilization regulon repressor / proline dehydrogenase / delta 1-pyrroline-5-carboxylate dehydrogenase: putA.
3'-Phosphoadenylyl sulfate <=> Adenylyl sulfate. 3'-Phosphoadenylyl sulfate + H2O <=> Adenylyl sulfate + Orthophosphate (R00508, EC 3.1.3.7). Catalysed by 3'(2'), 5'-bisphosphate nucleotidase: LLW23_08425.
D-Galactose <=> D-Galactono-1,4-lactone. D-Galactose + NAD+ <=> D-Galactono-1,4-lactone + NADH + H+ (R01094, EC 1.1.1.48). Catalysed by D-galactose 1-dehydrogenase: LLW23_11805.
D-Galactose <=> D-Galactono-1,4-lactone. D-Galactose + NADP+ <=> D-Galactono-1,4-lactone + NADPH + H+ (R01097, EC 1.1.1.48). Catalysed by D-galactose 1-dehydrogenase: LLW23_11805.
UDP-L-arabinose <=> UDP-L-arabinofuranose (R09009, EC 5.4.99.9). Catalysed by UDP-galactopyranose mutase: glf.
Arabinan <=> L-Arabinose. Arabinan + H2O <=> Arabinan + L-Arabinose (R01762, EC 3.2.1.55). Catalysed by alpha-L-arabinofuranosidase: LLW23_12010.
sn-Glycerol 3-phosphate <=> Glycerone phosphate. sn-Glycerol 3-phosphate + NAD+ <=> Glycerone phosphate + NADH + H+ (R00842, EC 1.1.1.94). Catalysed by glycerol-3-phosphate dehydrogenase (NAD(P)+): LLW23_10060.
sn-Glycerol 3-phosphate <=> Glycerone phosphate. sn-Glycerol 3-phosphate + NADP+ <=> Glycerone phosphate + NADPH + H+ (R00844, EC 1.1.1.94). Catalysed by glycerol-3-phosphate dehydrogenase (NAD(P)+): LLW23_10060.
sn-Glycerol 3-phosphate <=> Glycerol. ATP + Glycerol <=> ADP + sn-Glycerol 3-phosphate (R00847, EC 2.7.1.30). Catalysed by glycerol kinase: glpK (LLW23_13210).
sn-Glycerol 3-phosphate <=> 1-Acyl-sn-glycerol 3-phosphate. Acyl phosphate + sn-Glycerol 3-phosphate <=> 1-Acyl-sn-glycerol 3-phosphate + Orthophosphate (R12241, EC 2.3.1.275). Catalysed by acyl phosphate:glycerol-3-phosphate acyltransferase: plsY (LLW23_10330).
CDP-diacylglycerol <=> Phosphatidylglycerophosphate. CDP-diacylglycerol + sn-Glycerol 3-phosphate <=> CMP + Phosphatidylglycerophosphate (R01801, EC 2.7.8.5). Catalysed by CDP-diacylglycerol---glycerol-3-phosphate 3-phosphatidyltransferase: pgsA (LLW23_17365).
D-Glucose 6-phosphate <=> D-Glucose. ATP + D-Glucose <=> ADP + D-Glucose 6-phosphate (R00299, EC 2.7.1.2). Catalysed by glucokinase: glk.
D-Glucose 6-phosphate <=> D-Fructose 6-phosphate (R00771, EC 5.3.1.9). Catalysed by glucose-6-phosphate isomerase: pgi.
D-Glucose 6-phosphate <=> 1D-myo-Inositol 3-phosphate (R07324, EC 5.5.1.4). Catalysed by myo-inositol-1-phosphate synthase: LLW23_02190.
Glutathione <=> Cys-Gly. Glutathione + H2O <=> Cys-Gly + L-Glutamate (R00494, EC 3.4.19.13). Catalysed by gamma-glutamyltranspeptidase / glutathione hydrolase: LLW23_02110.
Cys-Gly <=> Glycine + L-Cysteine. Cys-Gly + H2O <=> L-Cysteine + Glycine (R00899, EC 3.4.11.1, 3.4.11.2). Catalysed by leucyl aminopeptidase: LLW23_15885, LLW23_17510; aminopeptidase N: pepN (LLW23_11060).
Glutathione <=> (5-L-Glutamyl)-L-amino acid. Glutathione + L-Amino acid <=> Cys-Gly + (5-L-Glutamyl)-L-amino acid (R01262, EC 2.3.2.2). Catalysed by gamma-glutamyltranspeptidase / glutathione hydrolase: LLW23_02110.
Glutathione <=> R-S-Glutathione. RX + Glutathione <=> Halide + R-S-Glutathione (R03522, EC 2.5.1.18). Catalysed by glutathione S-transferase: LLW23_02125, LLW23_04445, LLW23_06650, LLW23_07610, LLW23_09995, LLW23_10850, LLW23_12330, LLW23_14000, LLW23_14320, LLW23_14775.
R-S-Glutathione <=> R-S-Cysteinylglycine. R-S-Glutathione + H2O <=> R-S-Cysteinylglycine + L-Glutamate (R03916, EC 2.3.2.2). Catalysed by gamma-glutamyltranspeptidase / glutathione hydrolase: LLW23_02110.
R-S-Cysteinylglycine <=> S-Substituted L-cysteine. R-S-Cysteinylglycine + H2O <=> S-Substituted L-cysteine + Glycine (R04951, EC 3.4.11.1, 3.4.11.2). Catalysed by leucyl aminopeptidase: LLW23_15885, LLW23_17510; aminopeptidase N: pepN.
Glutathione disulfide <=> Glutathione. 2 Glutathione + NADP+ <=> Glutathione disulfide + NADPH + H+ (R00115, EC 1.8.1.7). Catalysed by glutathione reductase (NADPH): gorA (LLW23_15560).
Glutathione disulfide <=> Glutathione. Hydrogen peroxide + 2 Glutathione <=> Glutathione disulfide + 2 H2O (R00274, EC 1.11.1.9). Catalysed by glutathione peroxidase: LLW23_16790.
Glutathione disulfide <=> Glutathione. 2 Glutathione + ROOH <=> Glutathione disulfide + H2O + ROH (R12578, EC 1.11.1.27). Catalysed by glutaredoxin/glutathione-dependent peroxiredoxin: LLW23_14475.
Nitroalkane <=> Nitrite. Ethylnitronate + Oxygen + Reduced FMN <=> Acetaldehyde + Nitrite + FMN + H2O (R00025, EC 1.13.12.16). Catalysed by nitronate monooxygenase: LLW23_15625, LLW23_17335.
Peptide <=> L-Proline. Peptide + H2O <=> L-Proline + Peptide (R00135, EC 3.4.11.5). Catalysed by proline iminopeptidase: LLW23_16155.
4-Hydroxy-2-oxoglutarate <=> Glyoxylate. 4-Hydroxy-2-oxoglutarate <=> Pyruvate + Glyoxylate (R00470, EC 4.1.3.42). Catalysed by 2-dehydro-3-deoxyphosphogluconate aldolase / (4S)-4-hydroxy-2-oxoglutarate aldolase: eda.
L-Asparagine <=> L-Aspartate. L-Asparagine + H2O <=> L-Aspartate + Ammonia (R00485, EC 3.5.1.1). Catalysed by L-asparaginase: LLW23_05975.
Nitrile <=> Ammonia. Nitrile + 2 H2O <=> Carboxylate + Ammonia (R00540, EC 3.5.5.1). Catalysed by nitrilase: LLW23_10665.
L-Asparagine <=> L-Aspartate. ATP + L-Aspartate + L-Glutamine + H2O <=> AMP + Diphosphate + L-Asparagine + L-Glutamate (R00578, EC 6.3.5.4). Catalysed by asparagine synthase (glutamine-hydrolysing): LLW23_15970.
ITP <=> IMP. ITP + H2O <=> IMP + Diphosphate (R00720, EC 3.6.1.66). Catalysed by XTP/dITP diphosphohydrolase: rdgB; nucleoside triphosphate diphosphatase: mazG.
ITP <=> IDP. ATP + IDP <=> ADP + ITP (R00722, EC 2.7.4.6). Catalysed by nucleoside-diphosphate kinase: ndk.
Ethanol <=> Acetaldehyde. Ethanol + NAD+ <=> Acetaldehyde + NADH + H+ (R00754, EC 1.1.1.1). Catalysed by S-(hydroxymethyl)glutathione dehydrogenase / alcohol dehydrogenase: LLW23_01320, LLW23_06260.
Dolichyl phosphate D-mannose <=> GDP-mannose + Dolichyl phosphate. GDP-mannose + Dolichyl phosphate <=> GDP + Dolichyl phosphate D-mannose (R01009, EC 2.4.1.83). Catalysed by dolichol-phosphate mannosyltransferase: LLW23_05080.
ADP-ribose <=> D-Ribose 5-phosphate. ADP-ribose + H2O <=> AMP + D-Ribose 5-phosphate (R01054, EC 3.6.1.13, 3.6.1.-). Catalysed by ADP-ribose diphosphatase: LLW23_03375.
Acyl-[acyl-carrier protein] <=> trans-2,3-Dehydroacyl-[acyl-carrier protein]. Acyl-[acyl-carrier protein] + NADP+ <=> trans-2,3-Dehydroacyl-[acyl-carrier protein] + NADPH + H+ (R01404, EC 1.3.1.10). Catalysed by enoyl-[acyl-carrier protein] reductase I: fabI.
1,4-beta-D-Xylan <=> D-Xylose. D-Xylose + 1,4-beta-D-Xylan <=> 1,4-beta-D-Xylan + H2O (R01433, EC 3.2.1.37). Catalysed by xylan 1,4-beta-xylosidase: LLW23_11910.
D-Xylonate <=> 2-Dehydro-3-deoxy-D-xylonate. D-Xylonate <=> 2-Dehydro-3-deoxy-D-xylonate + H2O (R02429, EC 4.2.1.82). Catalysed by xylonate dehydratase: LLW23_11980.
D-Xylose <=> D-Xylulose (R01432, EC 5.3.1.5). Catalysed by xylose isomerase: xylA.
Cob(I)alamin <=> Cobamide coenzyme. ATP + Cob(I)alamin <=> Triphosphate + Cobamide coenzyme (R01492, EC 2.5.1.17). Catalysed by cob(I)alamin adenosyltransferase: LLW23_06110.
Pyridoxal <=> Pyridoxamine. Pyridoxamine + H2O + Oxygen <=> Pyridoxal + Ammonia + Hydrogen peroxide (R01710, EC 1.4.3.5). Catalysed by pyridoxamine 5'-phosphate oxidase: pdxH.
Pyridoxal <=> Pyridoxine. Pyridoxine + Oxygen <=> Pyridoxal + Hydrogen peroxide (R01711, EC 1.4.3.5). Catalysed by pyridoxamine 5'-phosphate oxidase: pdxH.
(R)-S-Lactoylglutathione <=> (R)-Lactate. (R)-S-Lactoylglutathione + H2O <=> Glutathione + (R)-Lactate (R01736, EC 3.1.2.6). Catalysed by hydroxyacylglutathione hydrolase: gloB (LLW23_08190), LLW23_10150.
O-Acetyl-L-homoserine <=> L-Homoserine. Acetyl-CoA + L-Homoserine <=> CoA + O-Acetyl-L-homoserine (R01776, EC 2.3.1.31). Catalysed by homoserine O-acetyltransferase/O-succinyltransferase: LLW23_09920, LLW23_15670.
Imidazole-4-acetaldehyde <=> Imidazole-4-acetate. Imidazole-4-acetaldehyde + NAD+ + H2O <=> Imidazole-4-acetate + NADH + H+ (R04065, EC 1.2.1.3). Catalysed by aldehyde dehydrogenase (NAD+): LLW23_03825.
Nicotinamide D-ribonucleotide <=> NAD+. NAD+ + H2O <=> AMP + Nicotinamide D-ribonucleotide (R00103, EC 3.6.1.22, 3.6.1.9). Catalysed by NAD+ diphosphatase: nudC; nucleoside triphosphate diphosphatase: mazG.
Nicotinamide D-ribonucleotide <=> NAD+. ATP + Nicotinamide D-ribonucleotide <=> Diphosphate + NAD+ (R00137, EC 2.7.7.18). Catalysed by nicotinate-nucleotide adenylyltransferase: LLW23_14960.
Nicotinamide D-ribonucleotide <=> Nicotinate D-ribonucleotide. Nicotinamide D-ribonucleotide + H2O <=> Nicotinate D-ribonucleotide + Ammonia (R02322, EC 3.5.1.42). Catalysed by nicotinamide-nucleotide amidase: LLW23_00055.
Deoxycytidine <=> Deoxyuridine. Deoxycytidine + H2O <=> Deoxyuridine + Ammonia (R02485, EC 3.5.4.5). Catalysed by cytidine deaminase: LLW23_02850.
Deoxyuridine <=> dUMP. ATP + Deoxyuridine <=> ADP + dUMP (R02099, EC 2.7.1.21). Catalysed by thymidine kinase: LLW23_07645.
(R)-S-Lactoylglutathione <=> Methylglyoxal. (R)-S-Lactoylglutathione <=> Glutathione + Methylglyoxal (R02530, EC 4.4.1.5). Catalysed by lactoylglutathione lyase: LLW23_08195.
beta-D-Fructose 6-phosphate <=> alpha-D-Glucose 6-phosphate. alpha-D-Glucose 6-phosphate <=> beta-D-Fructose 6-phosphate (R02740, EC 5.3.1.9). Catalysed by glucose-6-phosphate isomerase: pgi.
3-Oxoacyl-[acyl-carrier protein] <=> (3R)-3-Hydroxyacyl-[acyl-carrier protein]. (3R)-3-Hydroxyacyl-[acyl-carrier protein] + NADP+ <=> 3-Oxoacyl-[acyl-carrier protein] + NADPH + H+ (R02767, EC 1.1.1.100). Catalysed by 3-oxoacyl-[acyl-carrier protein] reductase: fabG, LLW23_02475, LLW23_03620, LLW23_06555, LLW23_06765, LLW23_12835, LLW23_17110.
(3R)-3-Hydroxyacyl-[acyl-carrier protein] <=> trans-2,3-Dehydroacyl-[acyl-carrier protein]. (3R)-3-Hydroxyacyl-[acyl-carrier protein] <=> trans-2,3-Dehydroacyl-[acyl-carrier protein] + H2O (R10208, EC 4.2.1.59). Catalysed by 3-hydroxyacyl-[acyl-carrier-protein] dehydratase: fabZ.
UDP-N-acetylmuramoyl-L-alanine <=> UDP-N-acetylmuramoyl-L-alanyl-D-glutamate. ATP + UDP-N-acetylmuramoyl-L-alanine + D-Glutamate <=> ADP + Orthophosphate + UDP-N-acetylmuramoyl-L-alanyl-D-glutamate (R02783, EC 6.3.2.9). Catalysed by UDP-N-acetylmuramoylalanine--D-glutamate ligase: murD (LLW23_14105).
UDP-N-acetylmuramoyl-L-alanyl-gamma-D-glutamyl-L-lysine <=> UDPMurNAc(oyl-L-Ala-D-gamma-Glu-L-Lys-D-Ala-D-Ala). ATP + UDP-N-acetylmuramoyl-L-alanyl-gamma-D-glutamyl-L-lysine + D-Alanyl-D-alanine <=> ADP + Orthophosphate + UDPMurNAc(oyl-L-Ala-D-gamma-Glu-L-Lys-D-Ala-D-Ala) (R04573, EC 6.3.2.10). Catalysed by UDP-N-acetylmuramoyl-tripeptide--D-alanyl-D-alanine ligase: LLW23_14095.
UDPMurNAc(oyl-L-Ala-D-gamma-Glu-L-Lys-D-Ala-D-Ala) <=> MurAc(oyl-L-Ala-D-gamma-Glu-L-Lys-D-Ala-D-Ala)-diphospho-undecaprenol. UDPMurNAc(oyl-L-Ala-D-gamma-Glu-L-Lys-D-Ala-D-Ala) + di-trans,poly-cis-Undecaprenyl phosphate <=> UMP + MurAc(oyl-L-Ala-D-gamma-Glu-L-Lys-D-Ala-D-Ala)-diphospho-undecaprenol (R05629, EC 2.7.8.13). Catalysed by phospho-N-acetylmuramoyl-pentapeptide-transferase: mraY.
MurAc(oyl-L-Ala-D-gamma-Glu-L-Lys-D-Ala-D-Ala)-diphospho-undecaprenol <=> Undecaprenyl-diphospho-N-acetylmuramoyl-(N-acetylglucosamine)-L-alanyl-gamma-D-glutamyl-L-lysyl-D-alanyl-D-alanine. MurAc(oyl-L-Ala-D-gamma-Glu-L-Lys-D-Ala-D-Ala)-diphospho-undecaprenol + UDP-N-acetyl-alpha-D-glucosamine <=> Undecaprenyl-diphospho-N-acetylmuramoyl-(N-acetylglucosamine)-L-alanyl-gamma-D-glutamyl-L-lysyl-D-alanyl-D-alanine + UDP (R05662, EC 2.4.1.227). Catalysed by UDP-N-acetylglucosamine--N-acetylmuramyl-(pentapeptide) pyrophosphoryl-undecaprenol N-acetylglucosamine transferase: murG.
XTP <=> Xanthosine 5'-phosphate. XTP + H2O <=> Xanthosine 5'-phosphate + Diphosphate (R02720, EC 3.6.1.66). Catalysed by XTP/dITP diphosphohydrolase: rdgB.
Pantetheine <=> Pantetheine 4'-phosphate. ATP + Pantetheine <=> ADP + Pantetheine 4'-phosphate (R02971, EC 2.7.1.33). Catalysed by type III pantothenate kinase: LLW23_05505.
UDP-N-acetylmuramoyl-L-alanine <=> UDP-N-acetylmuramate. ATP + UDP-N-acetylmuramate + L-Alanine <=> ADP + Orthophosphate + UDP-N-acetylmuramoyl-L-alanine (R03193, EC 6.3.2.8). Catalysed by UDP-N-acetylmuramate--alanine ligase: murC (LLW23_14120).
4-Trimethylammoniobutanal <=> 4-Trimethylammoniobutanoate. 4-Trimethylammoniobutanal + NAD+ + H2O <=> 4-Trimethylammoniobutanoate + NADH + H+ (R03283, EC 1.2.1.3). Catalysed by aldehyde dehydrogenase (NAD+): LLW23_03825.
Carbamate <=> Carbamoyl phosphate. ATP + Carbamate <=> ADP + Carbamoyl phosphate (R01395, EC 6.3.5.5). Catalysed by carbamoyl-phosphate synthase large subunit: carB; carbamoyl-phosphate synthase small subunit: carA.
D-Allose 6-phosphate <=> D-Allulose 6-phosphate (R09030, EC 5.3.1.6). Catalysed by ribose 5-phosphate isomerase B: rpiB.
L-Selenocysteine <=> L-Alanine + Hydrogen selenide. L-Selenocysteine + Reduced acceptor <=> Hydrogen selenide + L-Alanine + Acceptor (R03599, EC 4.4.1.16). Catalysed by cysteine desulfurase / selenocysteine lyase: LLW23_02070.
Phylloquinone <=> Phylloquinol. Phylloquinone + NADH + H+ <=> Phylloquinol + NAD+ (R03816, EC 1.6.5.2). Catalysed by NAD(P)H dehydrogenase (quinone): wrbA.
Glutaminyl-tRNA <=> L-Glutamyl-tRNA(Gln). Glutaminyl-tRNA + L-Glutamate + Orthophosphate + ADP <=> L-Glutamyl-tRNA(Gln) + L-Glutamine + ATP + H2O (R03905, EC 6.3.5.7). Catalysed by aspartyl-tRNA(Asn)/glutamyl-tRNA(Gln) amidotransferase subunit A: gatA (LLW23_01770); aspartyl-tRNA(Asn)/glutamyl-tRNA(Gln) amidotransferase subunit B: gatB (LLW23_01760); aspartyl-tRNA(Asn)/glutamyl-tRNA(Gln) amidotransferase subunit C: gatC (LLW23_01775).
3-Hydroxyisovaleryl-CoA <=> 3-Methylcrotonyl-CoA. 3-Hydroxyisovaleryl-CoA <=> 3-Methylcrotonyl-CoA + H2O (R04137, EC 4.2.1.17). Catalysed by enoyl-CoA hydratase: LLW23_15795.
(2S,3S)-3-Hydroxy-2-methylbutanoyl-CoA <=> 2-Methylbut-2-enoyl-CoA. (2S,3S)-3-Hydroxy-2-methylbutanoyl-CoA <=> 2-Methylbut-2-enoyl-CoA + H2O (R04204, EC 4.2.1.17). Catalysed by enoyl-CoA hydratase: LLW23_15795.
2-Methylbut-2-enoyl-CoA <=> (S)-2-Methylbutanoyl-CoA. (S)-2-Methylbutanoyl-CoA + Acceptor <=> 2-Methylbut-2-enoyl-CoA + Reduced acceptor (R03172, EC 1.3.8.7). Catalysed by acyl-CoA dehydrogenase: LLW23_00905, LLW23_01070, LLW23_01325, LLW23_04540, LLW23_04595, LLW23_07190, LLW23_09410, LLW23_12025, LLW23_14720.
4-Hydroxyphenylethanol <=> 4-Hydroxyphenylacetaldehyde. 4-Hydroxyphenylethanol + NAD+ <=> 4-Hydroxyphenylacetaldehyde + NADH + H+ (R04304, EC 1.1.1.90). Catalysed by aryl-alcohol dehydrogenase: LLW23_13440.
Phenylpropanoate <=> cis-3-(Carboxy-ethyl)-3,5-cyclo-hexadiene-1,2-diol. Phenylpropanoate + Oxygen + NADH + H+ <=> cis-3-(Carboxy-ethyl)-3,5-cyclo-hexadiene-1,2-diol + NAD+ (R06782, EC 1.14.12.19). Catalysed by 3-phenylpropionate/trans-cinnamate dioxygenase ferredoxin reductase component: LLW23_10240.
5-Hydroxyindoleacetaldehyde <=> 5-Hydroxyindoleacetate. 5-Hydroxyindoleacetaldehyde + NAD+ + H2O <=> 5-Hydroxyindoleacetate + H+ + NADH (R04903, EC 1.2.1.3). Catalysed by aldehyde dehydrogenase (NAD+): LLW23_03825.
L-Selenocystathionine <=> Selenohomocysteine. L-Selenocystathionine + H2O <=> Selenohomocysteine + Ammonia + Pyruvate (R04941, EC 4.4.1.13). Catalysed by cysteine-S-conjugate beta-lyase: metC.
Selenohomocysteine <=> L-Selenomethionine. Selenohomocysteine + 5-Methyltetrahydropteroyltri-L-glutamate <=> L-Selenomethionine + Tetrahydropteroyltri-L-glutamate (R09365, EC 2.1.1.13). Catalysed by 5-methyltetrahydrofolate--homocysteine methyltransferase: metH, LLW23_04090.
L-Selenomethionine <=> Selenomethionyl-tRNA(Met). ATP + L-Selenomethionine + tRNA(Met) <=> AMP + Diphosphate + Selenomethionyl-tRNA(Met) (R04773, EC 6.1.1.10). Catalysed by methionyl-tRNA synthetase: metG (LLW23_00125).
trans-3-Chloroacrylic acid <=> trans-3-Chloroallyl aldehyde. trans-3-Chloroallyl aldehyde + H2O <=> trans-3-Chloroacrylic acid + 2 H+ (R05237, EC 1.2.1.3). Catalysed by aldehyde dehydrogenase (NAD+): LLW23_03825.
trans-3-Chloroallyl aldehyde <=> trans-3-Chloro-2-propene-1-ol. trans-3-Chloro-2-propene-1-ol + NAD+ <=> trans-3-Chloroallyl aldehyde + NADH + H+ (R05233, EC 1.1.1.1). Catalysed by S-(hydroxymethyl)glutathione dehydrogenase / alcohol dehydrogenase: LLW23_01320, LLW23_06260.
trans-3-Chloro-2-propene-1-ol <=> trans-1,3-Dichloropropene. trans-1,3-Dichloropropene + H2O <=> trans-3-Chloro-2-propene-1-ol + Hydrochloric acid (R05367, EC 3.8.1.5). Catalysed by haloalkane dehalogenase: LLW23_05750.
cis-3-Chloroacrylic acid <=> cis-3-Chloroallyl aldehyde. cis-3-Chloroallyl aldehyde + H2O <=> cis-3-Chloroacrylic acid + 2 H+ (R05238, EC 1.2.1.3). Catalysed by aldehyde dehydrogenase (NAD+): LLW23_03825.
cis-3-Chloroallyl aldehyde <=> cis-3-Chloro-2-propene-1-ol. cis-3-Chloro-2-propene-1-ol + NAD+ <=> cis-3-Chloroallyl aldehyde + NADH + H+ (R05234, EC 1.1.1.1). Catalysed by S-(hydroxymethyl)glutathione dehydrogenase / alcohol dehydrogenase: LLW23_01320, LLW23_06260.
cis-3-Chloro-2-propene-1-ol <=> cis-1,3-Dichloropropene. cis-1,3-Dichloropropene + H2O <=> cis-3-Chloro-2-propene-1-ol + Hydrochloric acid (R05368, EC 3.8.1.5). Catalysed by haloalkane dehalogenase: LLW23_05750.
Chloroacetic acid <=> Chloroacetaldehyde. Chloroacetaldehyde + NAD+ + H2O <=> Chloroacetic acid + NADH + H+ (R05286, EC 1.2.1.3). Catalysed by aldehyde dehydrogenase (NAD+): LLW23_03825.
2-Chloroethanol <=> 1,2-Dichloroethane. 1,2-Dichloroethane + H2O <=> 2-Chloroethanol + Hydrochloric acid (R05284, EC 3.8.1.5). Catalysed by haloalkane dehalogenase: LLW23_05750.
Chloroacetic acid <=> Glycolate. Chloroacetic acid + H2O <=> Glycolate + Hydrochloric acid (R05287, EC 3.8.1.2). Catalysed by 2-haloacid dehalogenase: LLW23_07175.
Adipyl-CoA <=> 5-Carboxy-2-pentenoyl-CoA. Adipyl-CoA + FAD <=> 5-Carboxy-2-pentenoyl-CoA + FADH2 (R06943, EC 1.3.99.-). Catalysed by acyl-CoA dehydrogenase: LLW23_12470.
cis-2-Chloro-4-carboxymethylenebut-2-en-1,4-olide <=> 2-Chloromaleylacetate. cis-2-Chloro-4-carboxymethylenebut-2-en-1,4-olide + H2O <=> 2-Chloromaleylacetate (R05511, EC 3.1.1.45). Catalysed by carboxymethylenebutenolidase: LLW23_04440, LLW23_08430, LLW23_15180.
L-Allothreonine <=> Glycine. L-Allothreonine <=> Glycine + Acetaldehyde (R06171, EC 4.1.2.48). Catalysed by threonine aldolase: LLW23_11080.
4-Fluoromuconolactone <=> 2-Maleylacetate. 4-Fluoromuconolactone + H2O <=> 2-Maleylacetate + Hydrofluoric acid (R08121, EC 3.1.1.45). Catalysed by carboxymethylenebutenolidase: LLW23_04440, LLW23_08430, LLW23_15180.
Chlorophyll b <=> Chlorophyllide b. Chlorophyllide b + Phytyl diphosphate <=> Chlorophyll b + Diphosphate (R09067, EC 2.5.1.62). Catalysed by chlorophyll/bacteriochlorophyll a synthase: chlG.
Linamarin <=> Acetone cyanohydrin. Linamarin + H2O <=> Acetone cyanohydrin + beta-D-Glucose (R10040, EC 3.2.1.21). Catalysed by beta-glucosidase: LLW23_11945, LLW23_11970.
(S)-2-Aminobutanoate <=> 2-Oxobutanoate. (S)-2-Aminobutanoate + 2-Oxoglutarate <=> 2-Oxobutanoate + L-Glutamate (R10991, EC 2.6.1.42). Catalysed by branched-chain amino acid aminotransferase: LLW23_02410, LLW23_16965.
(S)-2-Aminobutanoate <=> gamma-L-Glutamyl-L-2-aminobutyrate. ATP + L-Glutamate + (S)-2-Aminobutanoate <=> ADP + Orthophosphate + gamma-L-Glutamyl-L-2-aminobutyrate (R10993, EC 6.3.2.2). Catalysed by glutamate---cysteine ligase: LLW23_14955.
gamma-L-Glutamyl-L-2-aminobutyrate <=> Ophthalmate. ATP + gamma-L-Glutamyl-L-2-aminobutyrate + Glycine <=> ADP + Orthophosphate + Ophthalmate (R10994, EC 6.3.2.3). Catalysed by glutathione synthase: gshB.
Acyl-[acyl-carrier protein] <=> Acyl phosphate. Acyl-[acyl-carrier protein] + Orthophosphate <=> Acyl phosphate + Acyl-carrier protein (R12240, EC 2.3.1.274). Catalysed by phosphate acyltransferase: plsX (LLW23_07560).
Daidzin <=> Daidzein. Daidzin + H2O <=> Daidzein + beta-D-Glucose (R13051, EC 3.2.1.21). Catalysed by beta-glucosidase: LLW23_11945, LLW23_11970.
Acyl-[acyl-carrier protein] + Malonyl-[acyl-carrier protein] <=> 3-Oxoacyl-[acyl-carrier protein] + CO2 + Acyl-carrier protein (R02768, EC 2.3.1.179). Catalysed by 3-oxoacyl-[acyl-carrier-protein] synthase II: fabF.
1,3,4,6-Tetrachloro-1,4-cyclohexadiene + H2O <=> 2,4,5-Trichloro-2,5-cyclohexadiene-1-ol + Hydrochloric acid (R05369, EC 3.8.1.5). Catalysed by haloalkane dehalogenase: LLW23_05750.
2,4,5-Trichloro-2,5-cyclohexadiene-1-ol + H2O <=> 2,5-Dichloro-2,5-cyclohexadiene-1,4-diol + Hydrochloric acid (R05370, EC 3.8.1.5). Catalysed by haloalkane dehalogenase: LLW23_05750.

Other genes on the map:
petA (LLW23_03415): ubiquinol-cytochrome c reductase iron-sulfur subunit [K00411; EC 7.1.1.8]
LLW23_03410: cytochrome b/b6 [K00412]
LLW23_03405: cytochrome c1 [K00413]
LLW23_13655: hypothetical protein [K00507; EC 1.14.19.1]
LLW23_11745: F0F1 ATP synthase subunit A [K02108]
LLW23_11750: F0F1 ATP synthase subunit C [K02110]
atpA (LLW23_15190): F0F1 ATP synthase subunit alpha [K02111; EC 7.1.2.2, 7.2.2.1]
atpD (LLW23_15205): F0F1 ATP synthase subunit beta [K02112; EC 7.1.2.2, 7.2.2.1]
LLW23_15185: F0F1 ATP synthase subunit delta [K02113]
LLW23_15210: ATP synthase F1 subunit epsilon [K02114]
LLW23_15195: F0F1 ATP synthase subunit gamma [K02115]
LLW23_06825: cytochrome c oxidase assembly protein [K02258]
ctaD (LLW23_07430): cytochrome c oxidase subunit I [K02274; EC 7.1.1.9]
coxB (LLW23_07435): cytochrome c oxidase subunit II [K02275; EC 7.1.1.9]
LLW23_06820: cytochrome c oxidase subunit 3 [K02276; EC 7.1.1.9]
cyoC (LLW23_03730): cytochrome o ubiquinol oxidase subunit III [K02299]
cyoD (LLW23_03725): cytochrome o ubiquinol oxidase subunit IV [K02300]
mtgA (LLW23_00530): monofunctional biosynthetic peptidoglycan transglycosylase [K03814; EC 2.4.99.28]
LLW23_09595: NAD(P)/FAD-dependent oxidoreductase [K03885; EC 1.6.5.9]
LLW23_05260: transglycosylase domain-containing protein [K05366; EC 2.4.99.28, 3.4.16.4]
pbpC (LLW23_10205): penicillin-binding protein 1C [K05367; EC 2.4.99.28]
mrdA (LLW23_00415): penicillin-binding protein 2 [K05515; EC 3.4.16.4]
LLW23_00140: D-alanyl-D-alanine carboxypeptidase [K07258; EC 3.4.16.4]
LLW23_04815: c-type cytochrome [K08738]
LLW23_13130: alpha-glucosidase [K15922; EC 3.2.1.199]
LLW23_13135: LLM class flavin-dependent oxidoreductase [K26058; EC 1.14.14.181]

This pathway is Metabolic pathways - Sphingomonas radiodurans.
KEGG pathway srad01100

Modules complete in this genome:
Valine/isoleucine biosynthesis, pyruvate => valine / 2-oxobutanoate => isoleucine (M00019)
Serine biosynthesis, glycerate-3P => serine (M00020)
Cysteine biosynthesis, serine => cysteine (M00021)
Shikimate pathway, phosphoenolpyruvate + erythrose-4P => chorismate (M00022)
Tryptophan biosynthesis, chorismate => tryptophan (M00023)
Histidine biosynthesis, PRPP => histidine (M00026)
Ornithine biosynthesis, glutamate => ornithine (M00028)
De novo purine biosynthesis, PRPP + glutamine => IMP (M00048)
Adenine ribonucleotide biosynthesis, IMP => ADP,ATP (M00049)
Guanine ribonucleotide biosynthesis, IMP => GDP,GTP (M00050)
Pyrimidine ribonucleotide biosynthesis, UMP => UDP/UTP,CDP/CTP (M00052)
Deoxyribonucleotide biosynthesis, ADP/GDP/CDP/UDP => dATP/dGTP/dCTP/dUTP (M00053)
beta-Oxidation, acyl-CoA synthesis (M00086)
C1-unit interconversion, prokaryotes (M00140)
NADH:quinone oxidoreductase, prokaryotes (M00144)
Succinate dehydrogenase, prokaryotes (M00149)
Citrate cycle, first carbon oxidation, oxaloacetate => 2-oxoglutarate (M00010)
Citrate cycle, second carbon oxidation, 2-oxoglutarate => oxaloacetate (M00011)
Glyoxylate cycle (M00012)
Glycolysis, core module involving three-carbon compounds (M00002)
Gluconeogenesis, oxaloacetate => fructose-6P (M00003)
Pentose phosphate pathway (Pentose phosphate cycle) (M00004)
PRPP biosynthesis, ribose-5P => PRPP (M00005)
Pentose phosphate pathway, oxidative phase, glucose-6P => ribulose-5P (M00006)
NAD biosynthesis, aspartate => quinolinate => NAD (M00115)
Glutathione biosynthesis, glutamate => glutathione (M00118)
Pentose phosphate pathway, non-oxidative phase, fructose-6P => ribose-5P (M00007)
Entner-Doudoroff pathway, glucose-6P => glyceraldehyde-3P + pyruvate (M00008)
Citrate cycle (TCA cycle, Krebs cycle) (M00009)
Proline biosynthesis, glutamate => proline (M00015)
Threonine biosynthesis, aspartate => homoserine => threonine (M00018)
Coenzyme A biosynthesis, pantothenate => CoA (M00120)
Lycopene biosynthesis, geranylgeranyl-PP => lycopene (M00097)
Propanoyl-CoA metabolism, propanoyl-CoA => succinyl-CoA (M00741)
Cytochrome bc1 complex respiratory unit (M00151)
Cytochrome c oxidase, prokaryotes (M00155)
UDP-Glc biosynthesis, Glc => UDP-Glc (M00549)
Glycine cleavage system (M00621)
Cytochrome o ubiquinol oxidase (M00417)
Trehalose biosynthesis, D-glucose-1P => trehalose (M00565)
Isoleucine biosynthesis, threonine => 2-oxobutanoate => isoleucine (M00570)
Leucine biosynthesis, 2-oxoisovalerate => 2-oxoisocaproate (M00432)
Fatty acid biosynthesis, initiation (M00082)
Fatty acid biosynthesis, elongation (M00083)
CAM (Crassulacean acid metabolism), dark (M00168)
Pyruvate oxidation, pyruvate => acetyl-CoA (M00307)
beta-Oxidation (M00087)
Phosphatidylcholine (PC) biosynthesis, PE => PC (M00091)
Phosphatidylethanolamine (PE) biosynthesis, PA => PS => PE (M00093)
CAM (Crassulacean acid metabolism), light (M00169)
Arginine biosynthesis, ornithine => arginine (M00844)
Glycogen degradation, glycogen => glucose-6P (M00855)
dTDP-L-Rha biosynthesis, Glc-1P => dTDP-L-Rha (M00793)
Glycogen biosynthesis, glucose-1P => glycogen/starch (M00854)
Lipoic acid biosynthesis, plants and bacteria, octanoyl-ACP => dihydrolipoyl-E2/H (M00881)
Molybdenum cofactor biosynthesis, GTP => molybdenum cofactor (M00880)
Pyrimidine deoxyribonucleotide biosynthesis, UDP => dTTP (M00938)
Proline degradation, proline => glutamate (M00970)
UDP-GlcNAc biosynthesis, prokaryotes, Fru-6P => UDP-GlcNAc (M00909)
UDP-MurNAc biosynthesis, Fru-6P => UDP-MurNAc (M00995)
GDP-L-Fuc biosynthesis, GDP-Man => GDP-L-Fuc (M01016)
Spirilloxanthin biosynthesis, bacteria, lycopene => spirilloxanthin (M01039)
UDP-GlcA/GalA biosynthesis, UDP-Glc => UDP-GlcA => UDP-GalA (M00999)
GDP-L-Col biosynthesis, GDP-Man => GDP-L-Col (M01017)
UDP-ManNAcA biosynthesis, UDP-GlcNAc => UDP-ManNAcA (M01014)
UDP-Galf biosynthesis, UDP-Glc => UDP-Galf (M01004)
GDP-Man biosynthesis, Fru-6P => GDP-Man (M01000)

Related pathways:
Glycolysis / Gluconeogenesis; Citrate cycle (TCA cycle); Pentose phosphate pathway; Pentose and glucuronate interconversions; Fructose and mannose metabolism; Galactose metabolism; Ascorbate and aldarate metabolism; Fatty acid biosynthesis; Fatty acid degradation; Mycolic acid biosynthesis; Steroid biosynthesis; Ubiquinone and other terpenoid-quinone biosynthesis; Oxidative phosphorylation; Arginine biosynthesis; Purine metabolism; Pyrimidine metabolism; Alanine, aspartate and glutamate metabolism; Glycine, serine and threonine metabolism; Monobactam biosynthesis; Cysteine and methionine metabolism; Valine, leucine and isoleucine degradation; Valine, leucine and isoleucine biosynthesis; Lysine biosynthesis; Lysine degradation; Arginine and proline metabolism; Carbapenem biosynthesis; Histidine metabolism; Tyrosine metabolism; Phenylalanine metabolism; Chlorocyclohexane and chlorobenzene degradation; Benzoate degradation; Fluorobenzoate degradation; Tryptophan metabolism; Phenylalanine, tyrosine and tryptophan biosynthesis; Novobiocin biosynthesis; beta-Alanine metabolism; Taurine and hypotaurine metabolism; Selenocompound metabolism; Cyanoamino acid metabolism; D-Amino acid metabolism; Glutathione metabolism; Starch and sucrose metabolism; Amino sugar and nucleotide sugar metabolism; Streptomycin biosynthesis; Polyketide sugar unit biosynthesis; Acarbose and validamycin biosynthesis; Lipopolysaccharide biosynthesis; O-Antigen nucleotide sugar biosynthesis; Exopolysaccharide biosynthesis; Peptidoglycan biosynthesis; Teichoic acid biosynthesis; Glycerolipid metabolism; Inositol phosphate metabolism; Glycerophospholipid metabolism; Pyruvate metabolism; Xylene degradation; Toluene degradation; Chloroalkane and chloroalkene degradation; Naphthalene degradation; Aminobenzoate degradation; Glyoxylate and dicarboxylate metabolism; Propanoate metabolism; Styrene degradation; Butanoate metabolism; C5-Branched dibasic acid metabolism; One carbon pool by folate; Methane metabolism; Carbon fixation by Calvin cycle; Other carbon fixation pathways; Thiamine metabolism; Riboflavin metabolism; Vitamin B6 metabolism; Nicotinate and nicotinamide metabolism; Pantothenate and CoA biosynthesis; Biotin metabolism; Lipoic acid metabolism; Folate biosynthesis; Porphyrin metabolism; Terpenoid backbone biosynthesis; Limonene degradation; Carotenoid biosynthesis; Pinene, camphor and geraniol degradation; Nitrogen metabolism; Sulfur metabolism; Caprolactam degradation; Degradation of flavonoids; Biosynthesis of various plant secondary metabolites; Biosynthesis of unsaturated fatty acids
